Glyoxylate and dicarboxylate metabolism in Dorea sp. D27
Subsystem of 658665.0 (lanl/friendlyNets), a genome-scale metabolic model of Dorea sp. D27. It holds 7 reactions and 11 genes.
The model file names no subsystems; reactions are grouped by the subsystem or pathway that their identifiers have in BiGG, VMH, KEGG or MetaCyc, so a group may be only a fragment of its pathway.

1. (3R)-3-Hydroxybutanoyl-CoA hydro-lyase (rxn02168_c0), EC 4.2.1.55
   (R)-3-Hydroxybutanoyl-CoA <=> Crotonyl-CoA + H2O  (cytosol)
   Genes: WP_049729124.1

2. (R)-Glycerate:NAD+ oxidoreductase (rxn01280_c0), EC 1.1.1.60
   NAD + Glycerate <=> Tartronate semialdehyde + NADH + H+  (cytosol)
   Genes: WP_049727879.1 or WP_049727784.1 or WP_049729128.1

3. (R)-Glycerate:NADP+ oxidoreductase (rxn01281_c0), EC 1.1.1.60
   NADP + Glycerate <=> NADPH + H+ + Tartronate semialdehyde  (cytosol)
   Genes: WP_049727879.1 or WP_049727784.1 or WP_049729128.1

4. (R,R)-tartrate hydro-lyase (oxaloacetate-forming) (rxn00245_c0), EC 4.2.1.32
   Tartrate => H2O + Oxaloacetate  (cytosol)
   Genes: WP_049729143.1 or WP_049728380.1

5. hydrogen-peroxide:hydrogen-peroxide oxidoreductase (rxn00006_c0), EC 1.11.1.21, 1.11.1.6
   2 H2O + O2 => 2 H2O2  (cytosol)
   Genes: WP_049729706.1

6. 4-hydroxy-2-oxoglutarate glyoxylate-lyase (pyruvate-forming) (rxn00328_c0), EC 4.1.3.16, 4.1.3.42
   4-Hydroxy-2-oxoglutarate <=> Pyruvate + Glyoxalate  (cytosol)
   Genes: (WP_242847415.1 or WP_049729570.1) and (WP_242847415.1 or WP_049729570.1)

7. 2-Phosphoglycolate phosphohydrolase (rxn00980_c0), EC 3.1.3.18
   2-Phosphoglycolate + H2O => Glycolate + Phosphate  (cytosol)
   Genes: WP_049727314.1 or WP_049727583.1

Genes: WP_049729124.1, WP_049727879.1, WP_049727784.1, WP_049729128.1, WP_049729143.1, WP_049728380.1, WP_049729706.1, WP_242847415.1, WP_049729570.1, WP_049727314.1, WP_049727583.1